AGORA2 Escherichia coli 99 1775: N-glycan degradation
Organism: Escherichia coli 99 1775
8 reactions and 9 genes.

- CMP-N-acetyl-beta-neuraminate(2-) + alpha-N-acetylneuraminosyl-(2->3)-beta-D-galactosyl-(1->4)-beta-D-glucosylceramide(1-) <=> CMP + GD3 + H+ in the cytosol. CMP-N-acetylneuraminate:alpha-N-acetylneuraminyl-2,3-beta-D-galactoside alpha-2,8-N-acetylneuraminyltransferase, encoded by BB93_RS21225 or WP_000347215.1.
- alpha-N-Acetylneuraminyl-2,3-beta-D-galactosyl-R + CMP-N-acetyl-beta-neuraminate(2-) <=> alpha-N-Acetylneuraminyl-2,8-alpha-N-acetylneuraminyl-2,3-beta-D- galactosyl-R + CMP + H+ in the cytosol. CMP-N-acetylneuraminate:alpha-N-acetylneuraminyl-2,3-beta-D-galactoside alpha-2,8-N-acetylneuraminyltransferase, encoded by WP_000347215.1 or BB93_RS21225.
- N-acetylneuraminate + GT1b <=> GQ1 + H2O in the cytosol. Acylneuraminyl hydrolase, encoded by WP_000871478.1.
- N-acetylneuraminate + D-galactosyl-N-acylsphingosine + H+ <=> N-Acetylneuraminyl-Galactosylceramide + H2O in the cytosol. Acylneuraminyl hydrolase, encoded by WP_000871478.1.
- D-galactopyranose 1-phosphate + H2O <=> L-Galactose + phosphate in the cytosol. beta-L-galactose-1-phosphate phosphohydrolase, encoded by WP_001302045.1.
- Dolichyl phosphate D-mannose, human liver homolog + 10 H2O <=> dolichyl phosphate(2-) + 10 H+ + 10 D-Mannose in the cytosol. Dolichyl-beta-D-mannosyl-phosphate dolichylphosphohydrolase, encoded by WP_001302384.1.
- ganglioside GM1 + H2O <=> N-Acetyl-D-galactosaminyl-1,4-beta-N-acetylneuraminyl-2,3-alpha-D- galactosyl-1,4-beta-D-glucosylceramide + D-Galactose in the cytosol. D-Galactosyl-N-acetyl-D-galactosaminyl-(N-acetylneuraminyl)-D- galactosyl-D-glucosylceramide galactohydrolase, encoded by BB93_RS21625 or WP_000177948.1.
- D-Galactosyl-1,4-beta-D-glucosyl-R + UDP-D-galactose(2-) <=> D-Galactosyl-1,3-beta-D-galactosyl-1,4-beta-D-glucosyl-R + H+ + UDP in the cytosol. UDP-alpha-D-galactose:D-galactosyl-(1->4)-beta-D-glucosyl-R 3-beta-galactosyltransferase, encoded by WP_000139661.1 or BB93_RS22745.

Genes: BB93_RS21225, WP_000347215.1, WP_000871478.1, WP_001302045.1, WP_001302384.1, BB93_RS21625, WP_000177948.1, WP_000139661.1, BB93_RS22745